Bifidobacterium shunt in an organism or community that the file does not name
Subsystem of filtered-Reactions.tbl (DriesClose/Validation-PaRMMoSaHN), a genome-scale metabolic model of an organism or community that the file does not name. It holds 21 reactions and 11 genes.

reaction | equation | compartment | EC | gene rule | PMID
ATP:acetate phosphotransferase | ATP + Acetate <-> ADP + Acetylphosphate | cytosol | 2.7.2.1 | OCPOBL_05090 | -
2-phospho-D-glycerate hydro-lyase (phosphoenolpyruvate-forming) | 2-Phospho-D-glycerate <-> H2O + Phosphoenolpyruvate | cytosol | 4.2.1.11 | OCPOBL_03835 | -
ATP:pyruvate 2-O-phosphotransferase | H+ + ADP + Phosphoenolpyruvate -> Pyruvate + ATP | cytosol | 2.7.1.40 | OCPOBL_28815 | -
(S)-Lactate:NAD+ oxidoreductase | NAD + L-Lactate <-> Pyruvate + H+ + NADH | cytosol | 1.1.1.27 | OCPOBL_23120 or OCPOBL_24750 | -
GTP:pyruvate 2-O-phosphotransferase | H+ + Phosphoenolpyruvate + GDP -> Pyruvate + GTP | cytosol | 2.7.1.40 | OCPOBL_28815 | -
CTP:pyruvate 2-O-phosphotransferase | H+ + Phosphoenolpyruvate + CDP -> Pyruvate + CTP | cytosol | 2.7.1.40 | OCPOBL_28815 | -
UTP:pyruvate 2-O-phosphotransferase | H+ + UDP + Phosphoenolpyruvate -> Pyruvate + UTP | cytosol | 2.7.1.40 | OCPOBL_28815 | -
ITP:pyruvate 2-O-phosphotransferase | H+ + Phosphoenolpyruvate + IDP -> Pyruvate + ITP | cytosol | 2.7.1.40 | OCPOBL_28815 | -
dATP:pyruvate 2-O-phosphotransferase | H+ + Phosphoenolpyruvate + dADP -> Pyruvate + dATP | cytosol | 2.7.1.40 | OCPOBL_28815 | -
dGTP:pyruvate 2-O-phosphotransferase | H+ + Phosphoenolpyruvate + dGDP -> Pyruvate + dGTP | cytosol | 2.7.1.40 | OCPOBL_28815 | -
NTP:pyruvate O2-phosphotransferase | H+ + Phosphoenolpyruvate + NDP -> Pyruvate + NTP | cytosol | 2.7.1.40 | OCPOBL_28815 | -
D-glucose-6-phosphate aldose-ketose-isomerase | D-glucose-6-phosphate <-> D-fructose-6-phosphate | cytosol | 5.3.1.9 | OCPOBL_16605 or OCPOBL_20340 | -
sedoheptulose-7-phosphate:D-glyceraldehyde-3-phosphate glyceronetransferase | Glyceraldehyde3-phosphate + Sedoheptulose7-phosphate <-> D-fructose-6-phosphate + D-Erythrose4-phosphate | cytosol | 2.2.1.2 | OCPOBL_22925 | -
beta-D-Glucose 6-phosphate ketol-isomerase | beta-D-Glucose 6-phosphate <-> D-fructose-6-phosphate | cytosol | 5.3.1.9 | OCPOBL_16605 or OCPOBL_20340 | -
D-Glyceraldehyde-3-phosphate:NAD+ oxidoreductase(phosphorylating) | Phosphate + NAD + Glyceraldehyde3-phosphate <-> H+ + NADH + 1,3-Bisphospho-D-glycerate | cytosol | 1.2.1.12 | OCPOBL_03755 | -
ATP:3-phospho-D-glycerate 1-phosphotransferase | ATP + 3-Phosphoglycerate <-> ADP + 1,3-Bisphospho-D-glycerate | cytosol | 2.7.2.3 | OCPOBL_03760 | -
2-Phospho-D-glycerate 2,3-phosphomutase | 2-Phospho-D-glycerate <-> 3-Phosphoglycerate | cytosol | 5.4.2.12 | OCPOBL_03795 | -
alpha-D-Glucose 6-phosphate ketol-isomerase | D-glucose-6-phosphate <-> beta-D-Glucose 6-phosphate | cytosol | 5.3.1.9 | OCPOBL_16605 or OCPOBL_20340 | -
3-Mercaptolactate:NAD+ oxidoreductase | NAD + 3-Mercaptolactate <-> H+ + NADH + Mercaptopyruvate | cytosol | 1.1.1.27 | OCPOBL_23120 or OCPOBL_24750 | -
3-Phospho-D-erythronate hydro-lyase | 3-Phospho-D-erythronate <-> H2O + Phosphoenol-4-deoxy-3-tetrulosonate | cytosol | 4.2.1.11 | OCPOBL_03835 | -
alpha-D-Glucose 6-phosphate ketol-isomerase | 6-O-phosphonato-alpha-D-glucopyranose <-> 6-O-phosphonato-beta-D-fructofuranose | cytosol | 5.3.1.9 | OCPOBL_16605 or OCPOBL_20340 | -